One subsystem of AGORA2 uncultured Blautia sp ERR1022472, a genome-scale metabolic model of uncultured Blautia sp ERR1022472, version 2.01: 3 reactions and 1 gene.

1. Aminobutyraldehyde Dehydrogenase, EC 1.2.1.-, 1.2.1.19, 1.2.1.3
   4-Aminobutanal + Water + Nicotinamide adenine dinucleotide → 4-Aminobutanoate + 2 proton + Nicotinamide adenine dinucleotide - reduced  (cytosol)
   Genes: uncultured_Blautia_sp_ERR1022472.RAST.CDS.3458

2. 4-Aminobutyraldehyde:nad[c]+ oxidoreductase, EC 1.2.1.3
   4-Aminobutanal + Water + Nicotinamide adenine dinucleotide phosphate ⇌ 4-Aminobutanoate + 2 proton + Nicotinamide adenine dinucleotide phosphate - reduced  (cytosol)
   Genes: uncultured_Blautia_sp_ERR1022472.RAST.CDS.3458

3. Beta-Aminopropion Aldehyde:NAD+ Oxidoreductase
   beta-Aminopropion aldehyde + Water + Nicotinamide adenine dinucleotide → beta-alanine + 2 proton + Nicotinamide adenine dinucleotide - reduced  (cytosol)
   Genes: uncultured_Blautia_sp_ERR1022472.RAST.CDS.3458

Subsystem: Beta-alanine metabolism